One subsystem of SGB_006 (petemeng/metagenomics-best-practices), a genome-scale metabolic model of an organism or community that the file does not name: 3 reactions and 1 gene.

1. sucrose:sucrose 1'-beta-D-fructosyltransferase, EC 2.4.1.99
   2 Sucrose <-> D-Glucose + 1F-beta-D-Fructosylsucrose  (cytosol)
   Genes: SGB_006__k141_23660_2
   KEGG R00015, R06135; MetaNetX MNXR106339

2. sucrose:sucrose 1'-beta-D-fructosyltransferase, EC 2.4.1.99
   2 Sucrose <-> 1F-beta-D-Fructosylsucrose + beta-D-Glucose  (cytosol)
   Genes: SGB_006__k141_23660_2

3. sucrose:sucrose 1'-beta-D-fructosyltransferase, EC 2.4.1.99
   2 Sucrose <-> 1F-beta-D-Fructosylsucrose + ALPHA-D-GLUCOSE  (cytosol)
   Genes: SGB_006__k141_23660_2

Subsystem: fructan biosynthesis